Coproplasma_avistercoris_corn_gapFilled_adapted (ParkinsonLab/Chicken_microbiome): BIFIDOSHUNT2
Organism: an organism or community that the file does not name
28 reactions and 7 genes.

reaction | equation | compartment | EC | gene rule | PMID
rxn00148_c0: ATP:pyruvate 2-O-phosphotransferase | H+ + ADP + Phosphoenolpyruvate -> Pyruvate + ATP | cytosol | 2.7.1.40 | k141_741_13626_15041 | -
rxn00225_c0: ATP:acetate phosphotransferase | ATP + Acetate <-> ADP + Acetylphosphate | cytosol | 2.7.2.1 | k141_741_10713_9517 | -
rxn00304_c0: GTP:pyruvate 2-O-phosphotransferase | H+ + Phosphoenolpyruvate + GDP -> Pyruvate + GTP | cytosol | 2.7.1.40 | k141_741_13626_15041 | -
rxn00411_c0: CTP:pyruvate 2-O-phosphotransferase | H+ + Phosphoenolpyruvate + CDP -> Pyruvate + CTP | cytosol | 2.7.1.40 | k141_741_13626_15041 | -
rxn00460_c0: UTP:pyruvate 2-O-phosphotransferase | H+ + UDP + Phosphoenolpyruvate -> Pyruvate + UTP | cytosol | 2.7.1.40 | k141_741_13626_15041 | -
rxn00517_c0: ITP:pyruvate 2-O-phosphotransferase | H+ + Phosphoenolpyruvate + IDP -> Pyruvate + ITP | cytosol | 2.7.1.40 | k141_741_13626_15041 | -
rxn00558_c0: D-glucose-6-phosphate aldose-ketose-isomerase | D-glucose-6-phosphate <-> D-fructose-6-phosphate | cytosol | 5.3.1.9 | k141_691_5451_4084 | -
rxn00785_c0: D-Fructose 6-phosphate:D-glyceraldehyde-3-phosphate glycolaldehyde transferase | D-fructose-6-phosphate + Glyceraldehyde3-phosphate <-> D-Xylulose5-phosphate + D-Erythrose4-phosphate | cytosol | 2.2.1.1 | k141_72_3_1517 | -
rxn01116_c0: D-Ribulose-5-phosphate 3-epimerase | D-Ribulose5-phosphate <-> D-Xylulose5-phosphate | cytosol | 5.1.3.1 | k141_364_4310_3621 | -
rxn01200_c0: Sedoheptulose-7-phosphate:D-glyceraldehyde-3-phosphate glycolaldehyde transferase | Glyceraldehyde3-phosphate + Sedoheptulose7-phosphate <-> ribose-5-phosphate + D-Xylulose5-phosphate | cytosol | 2.2.1.1 | k141_72_3_1517 | -
rxn00777_c0: D-ribose-5-phosphate aldose-ketose-isomerase | ribose-5-phosphate <-> D-Ribulose5-phosphate | cytosol | 5.3.1.6 | - | -
rxn15114_c0: D-ribose-5-phosphate aldose-ketose-isomerase | alpha-D-Ribose 5-phosphate <-> D-Ribulose5-phosphate | cytosol | 5.3.1.6 | - | -
rxn04443_c0: sedoheptulose-7-phosphate:D-glyceraldehyde-3-phosphate glycolaldehydetransferase | ribose-5-phosphate + Aminofructose 6-phosphate <-> Sedoheptulose7-phosphate + Iminoerythrose 4-phosphate | cytosol | 2.2.1.1 | k141_72_3_1517 | -
rxn04678_c0: D-Sedoheptulose-7-phosphate:thiamin diphosphate glycolaldehydetransferase | TPP + Sedoheptulose7-phosphate <-> ribose-5-phosphate + 2-(1,2-Dihydroxyethyl)-TPP | cytosol | 2.2.1.1 | k141_72_3_1517 | -
rxn04676_c0: D-xylulose-5-phosphate:thiamin diphosphate glycolaldehydetransferase | TPP + D-Xylulose5-phosphate <-> Glyceraldehyde3-phosphate + 2-(1,2-Dihydroxyethyl)-TPP | cytosol | 2.2.1.1 | k141_72_3_1517 | -
rxn15228_c0: Sedoheptulose-7-phosphate:D-glyceraldehyde-3-phosphate glycolaldehyde transferase | Glyceraldehyde3-phosphate + Sedoheptulose7-phosphate <-> D-Xylulose5-phosphate + alpha-D-Ribose 5-phosphate | cytosol | 2.2.1.1 | k141_72_3_1517 | -
rxn15271_c0: beta-D-Fructose 6-phosphate:D-glyceraldehyde-3-phosphate glycolaldehyde transferase | Glyceraldehyde3-phosphate + 6-O-phosphonato-beta-D-fructofuranose <-> D-Xylulose5-phosphate + D-Erythrose4-phosphate | cytosol | 2.2.1.1 | k141_72_3_1517 | -
rxn15630_c0: sedoheptulose-7-phosphate:D-glyceraldehyde-3-phosphate glycolaldehydetransferase | Aminofructose 6-phosphate + alpha-D-Ribose 5-phosphate <-> Sedoheptulose7-phosphate + Iminoerythrose 4-phosphate | cytosol | 2.2.1.1 | k141_72_3_1517 | -
rxn15640_c0: D-Sedoheptulose-7-phosphate:thiamin diphosphate glycolaldehydetransferase | TPP + Sedoheptulose7-phosphate <-> 2-(1,2-Dihydroxyethyl)-TPP + alpha-D-Ribose 5-phosphate | cytosol | 2.2.1.1 | k141_72_3_1517 | -
rxn02380_c0: beta-D-Glucose 6-phosphate ketol-isomerase | beta-D-Glucose 6-phosphate <-> D-fructose-6-phosphate | cytosol | 5.3.1.9 | k141_691_5451_4084 | -
rxn00840_c0: dATP:pyruvate 2-O-phosphotransferase | H+ + Phosphoenolpyruvate + dADP -> Pyruvate + dATP | cytosol | 2.7.1.40 | k141_741_13626_15041 | -
rxn01106_c0: 2-Phospho-D-glycerate 2,3-phosphomutase | 2-Phospho-D-glycerate <-> 3-Phosphoglycerate | cytosol | 5.4.2.12 | k141_735_15789_17336 | -
rxn01100_c0: ATP:3-phospho-D-glycerate 1-phosphotransferase | ATP + 3-Phosphoglycerate <-> ADP + 1,3-Bisphospho-D-glycerate | cytosol | 2.7.2.3 | k141_735_12685_13941 | -
rxn01354_c0: dGTP:pyruvate 2-O-phosphotransferase | H+ + Phosphoenolpyruvate + dGDP -> Pyruvate + dGTP | cytosol | 2.7.1.40 | k141_741_13626_15041 | -
rxn01667_c0: NTP:pyruvate O2-phosphotransferase | H+ + Phosphoenolpyruvate + NDP -> Pyruvate + NTP | cytosol | 2.7.1.40 | k141_741_13626_15041 | -
rxn01977_c0: alpha-D-Glucose 6-phosphate ketol-isomerase | D-glucose-6-phosphate <-> beta-D-Glucose 6-phosphate | cytosol | 5.3.1.9 | k141_691_5451_4084 | -
rxn15364_c0: alpha-D-Glucose 6-phosphate ketol-isomerase | 6-O-phosphonato-alpha-D-glucopyranose <-> 6-O-phosphonato-beta-D-fructofuranose | cytosol | 5.3.1.9 | k141_691_5451_4084 | -
rxn33862_c0: Ribulose Phosphate 3 Epimerase | L-ribulose-5-phosphate <-> L-Xylulose 5-phosphate | cytosol | 5.1.3.1 | k141_364_4310_3621 | -

Genes: k141_741_13626_15041, k141_741_10713_9517, k141_691_5451_4084, k141_72_3_1517, k141_735_12685_13941, k141_735_15789_17336, k141_364_4310_3621